C_acetobutylicum (DriesClose/Validation-PaRMMoSaHN): 2-methyl-branched fatty acid beta-oxidation
Organism: an organism or community that the file does not name
63 reactions and 6 genes.

- CoA + 3-Oxoadipyl-CoA => Acetyl-CoA + Succinyl-CoA in the cytosol. Succinyl-CoA:acetyl-CoA C-acyltransferase (EC 2.3.1.9, 2.3.1.16), encoded by BCPNCO_14705 or BCPNCO_19510.
- Acetyl-CoA + Propionyl-CoA <=> CoA + 2-Methylacetoacetyl-CoA in the cytosol. acetyl-CoA:propanoyl-CoA 2-C-acetyltransferase (EC 2.3.1.9, 2.3.1.16), encoded by BCPNCO_14705 or BCPNCO_19510.
- Acetyl-CoA + Butyryl-CoA <=> CoA + 3-Oxohexanoyl-CoA in the cytosol. butanoyl-CoA:acetyl-CoA C-butanoyltransferase (EC 2.3.1.9, 2.3.1.16), encoded by BCPNCO_14705 or BCPNCO_19510.
- NAD + (S)-Hydroxyhexanoyl-CoA <=> H+ + NADH + 3-Oxohexanoyl-CoA in the cytosol. (S)-Hydroxyhexanoyl-CoA:NAD+ oxidoreductase (EC 1.1.1.35), encoded by BCPNCO_13885.
- Acetyl-CoA + Octanoyl-CoA <=> CoA + 3-Oxodecanoyl-CoA in the cytosol. Octanoyl-CoA:acetyl-CoA C-acyltransferase (EC 2.3.1.9, 2.3.1.16), encoded by BCPNCO_14705 or BCPNCO_19510.
- NAD + (S)-Hydroxydecanoyl-CoA <=> H+ + NADH + 3-Oxodecanoyl-CoA in the cytosol. (S)-Hydroxydecanoyl-CoA:NAD+ oxidoreductase (EC 1.1.1.35), encoded by BCPNCO_13885.
- Acetyl-CoA + Myristoyl-CoA <=> CoA + 3-Oxopalmitoyl-CoA in the cytosol. myristoyl-CoA:acetylCoA C-myristoyltransferase (EC 2.3.1.9, 2.3.1.16), encoded by BCPNCO_14705 or BCPNCO_19510.
- NAD + (S)-3-Hydroxyhexadecanoyl-CoA <=> H+ + NADH + 3-Oxopalmitoyl-CoA in the cytosol. (S)-3-Hydroxyhexadecanoyl-CoA:NAD+ oxidoreductase (EC 1.1.1.35), encoded by BCPNCO_13885.
- Acetyl-CoA + Decanoyl-CoA <=> CoA + 3-Oxododecanoyl-CoA in the cytosol. Decanoyl-CoA:acetyl-CoA C-acyltransferase (EC 2.3.1.9, 2.3.1.16), encoded by BCPNCO_14705 or BCPNCO_19510.
- NAD + (S)-3-Hydroxydodecanoyl-CoA <=> H+ + NADH + 3-Oxododecanoyl-CoA in the cytosol. (S)-3-Hydroxydodecanoyl-CoA:NAD+ oxidoreductase (EC 1.1.1.35), encoded by BCPNCO_13885.
- Acetyl-CoA + Hexanoyl-CoA <=> CoA + 3-Oxooctanoyl-CoA in the cytosol. Hexanoyl-CoA:acetyl-CoA C-acyltransferase (EC 2.3.1.9, 2.3.1.16), encoded by BCPNCO_14705 or BCPNCO_19510.
- NAD + (S)-Hydroxyoctanoyl-CoA <=> H+ + NADH + 3-Oxooctanoyl-CoA in the cytosol. (S)-Hydroxyoctanoyl-CoA:NAD+ oxidoreductase (EC 1.1.1.35), encoded by BCPNCO_13885.
- CoA + Benzoyl acetyl-CoA <=> H+ + Acetyl-CoA + Benzoyl-CoA in the cytosol. rxn03796 (EC 2.3.1.9, 2.3.1.16), encoded by BCPNCO_14705 or BCPNCO_19510.
- Acetyl-CoA + Acyl-CoA <=> CoA + 3-Oxoacyl-CoA in the cytosol. Acyl-CoA:acetyl-CoA C-acyltransferase (EC 2.3.1.9, 2.3.1.16), encoded by BCPNCO_14705 or BCPNCO_19510.
- NAD + (S)-3-Hydroxyacyl-CoA <=> H+ + NADH + 3-Oxoacyl-CoA in the cytosol. (3S)-3-Hydroxyacyl-CoA:NAD+ oxidoreductase (EC 1.1.1.35), encoded by BCPNCO_13885.
- Acetyl-CoA + Lauroyl-CoA <=> CoA + 3-Oxotetradecanoyl-CoA in the cytosol. Lauroyl-CoA:acetyl-CoA C-acyltransferase (EC 2.3.1.9, 2.3.1.16), encoded by BCPNCO_14705 or BCPNCO_19510.
- H+ + NADH + 3-Oxotetradecanoyl-CoA => NAD + (S)-3-Hydroxytetradecanoyl-CoA in the cytosol. (S)-3-Hydroxytetradecanoyl-CoA:NAD+ oxidoreductase (EC 1.1.1.35), encoded by BCPNCO_13885.
- (S)-3-Hydroxytetradecanoyl-CoA <=> H2O + (2E)-Tetradecenoyl-CoA in the cytosol. (S)-3-Hydroxytetradecanoyl-CoA hydro-lyase (EC 4.2.1.74), encoded by BCPNCO_13905.
- Acetyl-CoA + OPC6-CoA <=> CoA + 3-Oxo-OPC8-CoA in the cytosol. rxn07681 (EC 2.3.1.9, 2.3.1.16), encoded by BCPNCO_14705 or BCPNCO_19510.
- NAD + 3-Hydroxy-OPC8-CoA <=> H+ + NADH + 3-Oxo-OPC8-CoA in the cytosol. rxn07680 (EC 1.1.1.35), encoded by BCPNCO_13885.
- Acetyl-CoA + OPC4-CoA <=> CoA + 3-Oxo-OPC6-CoA in the cytosol. rxn07685 (EC 2.3.1.9, 2.3.1.16), encoded by BCPNCO_14705 or BCPNCO_19510.
- NAD + 3-Hydroxy-OPC6-CoA <=> H+ + NADH + 3-Oxo-OPC6-CoA in the cytosol. rxn07684 (EC 1.1.1.35), encoded by BCPNCO_13885.
- Acetyl-CoA + (+)-7-Isojasmonic acid CoA <=> CoA + 3-Oxo-OPC4-CoA in the cytosol. rxn07689 (EC 2.3.1.9, 2.3.1.16), encoded by BCPNCO_14705 or BCPNCO_19510.
- NAD + 3-Hydroxy-OPC4-CoA <=> H+ + NADH + 3-Oxo-OPC4-CoA in the cytosol. rxn07688 (EC 1.1.1.35), encoded by BCPNCO_13885.
- Acetyl-CoA + (4Z,7Z,10Z,13Z,16Z,19Z)-Docosahexaenoyl-CoA <=> CoA + (6Z,9Z,12Z,15Z,18Z,21Z)-3-Oxotetracosahexa-6,9,12,15,18,21-enoyl-CoA in the cytosol. rxn07727 (EC 2.3.1.9, 2.3.1.16), encoded by BCPNCO_14705 or BCPNCO_19510.
- Acetyl-CoA + (4Z,7Z,10Z,13Z,16Z)-Docosapentaenoyl-CoA <=> CoA + (6Z,9Z,12Z,15Z,18Z)-3-Oxotetracosapenta-6,9,12,15,18-enoyl-CoA in the cytosol. rxn07743 (EC 2.3.1.9, 2.3.1.16), encoded by BCPNCO_14705 or BCPNCO_19510.
- CoA + 7-Methyl-3-oxo-6-octenoyl-CoA <=> Acetyl-CoA + 5-Methylhex-4-enoyl-CoA in the cytosol. 7-methyl-3-oxo-6-octenoyl-CoA:acetyl-CoA C-acyltransferase (EC 2.3.1.9, 2.3.1.16), encoded by BCPNCO_14705 or BCPNCO_19510.
- CoA + 5-Methyl-3-oxo-4-hexenoyl-CoA <=> H+ + Acetyl-CoA + Dimethylacryloyl-CoA in the cytosol. 3-methylcrotonyl-CoA:acetyl-CoA C-acyltransferase (EC 2.3.1.9, 2.3.1.16), encoded by BCPNCO_14705 or BCPNCO_19510.
- 3-Hydroxyisovaleryl-CoA <=> H2O + H+ + Dimethylacryloyl-CoA in the cytosol. 3-Hydroxyisopentyl-CoA hydro-lyase (EC 4.2.1.17), encoded by BCPNCO_13905.
- ATP + CoA + Butyrate => PPi + H+ + AMP + Butyryl-CoA in the cytosol. Butanoate:CoA ligase (AMP-forming) (EC 6.2.1.3), no gene assigned.
- NAD + (S)-3-Hydroxybutyryl-CoA <=> H+ + NADH + Acetoacetyl-CoA in the cytosol. (S)-3-Hydroxybutanoyl-CoA:NAD+ oxidoreductase (EC 1.1.1.35), encoded by BCPNCO_13885.
- 3-Hydroxypropanoyl-CoA <=> H2O + Acrylyl-CoA in the cytosol. 3-Hydroxypropionyl-CoA hydro-lyase (EC 4.2.1.116), encoded by BCPNCO_13905.
- (S)-3-Hydroxydodecanoyl-CoA <=> H2O + (2E)-Dodecenoyl-CoA in the cytosol. (S)-3-Hydroxydodecanoyl-CoA hydro-lyase (EC 4.2.1.74), encoded by BCPNCO_13905.
- 2-methyl-3-hydroxy-butyryl-CoA <=> H2O + Tiglyl-CoA in the cytosol. (2S,3S)-3-Hydroxy-2-methylbutanoyl-CoA hydro-liase (EC 4.2.1.17), encoded by BCPNCO_13905.
- H+ + NADH + Tiglyl-CoA => NAD + 2-Methylbutyryl-CoA in the cytosol. 2-methyl-branched-chain-acyl-CoA:NAD+ 2-oxidoreductase (EC 1.3.8.5, 1.3.1.52), encoded by BCPNCO_13900.
- H2O + H+ + Tiglyl-CoA <=> 3-Hydroxy-2-methyl-butyryl-CoA in the cytosol. Enoyl-CoA-hydratase-1 (EC 4.2.1.17), encoded by BCPNCO_13905.
- H2O + Methacrylyl-CoA <=> (S)-3-Hydroxyisobutyryl-CoA in the cytosol. (S)-3-Hydroxyisobutyryl-CoA hydro-lyase (EC 4.2.1.17), encoded by BCPNCO_13905.
- (S)-3-Hydroxyhexadecanoyl-CoA <=> H2O + (2E)-Hexadecenoyl-CoA in the cytosol. (S)-3-Hydroxyhexadecanoyl-CoA hydro-lyase (EC 4.2.1.74), encoded by BCPNCO_13905.
- (S)-Hydroxydecanoyl-CoA <=> H2O + (2E)-Decenoyl-CoA in the cytosol. (S)-Hydroxydecanoyl-CoA hydro-lyase (EC 4.2.1.74), encoded by BCPNCO_13905.
- (S)-Hydroxyoctanoyl-CoA <=> H2O + (2E)-Octenoyl-CoA in the cytosol. (S)-Hydroxyoctanoyl-CoA hydro-lyase (EC 4.2.1.74), encoded by BCPNCO_13905.
- (S)-Hydroxyhexanoyl-CoA <=> H2O + (2E)-Hexenoyl-CoA in the cytosol. (S)-Hydroxyhexanoyl-CoA hydro-lyase (EC 4.2.1.74), encoded by BCPNCO_13905.
- H+ + FAD + Hexanoyl-CoA <=> FADH2 + (2E)-Hexenoyl-CoA in the cytosol. Hexanoyl-CoA:(acceptor) 2,3-oxidoreductase (EC 1.3.8.1), encoded by BCPNCO_13900.
- NAD + 3alpha,7alpha,24-Trihydroxy-5beta-cholestanoyl-CoA <=> H+ + NADH + 3alpha,7alpha-Dihydroxy-5beta-24-oxocholestanoyl-CoA in the cytosol. 3alpha,7alpha,24-trihydroxy-5beta-cholestanoyl-CoA:NAD+ oxidoreductase (EC 1.1.1.35), encoded by BCPNCO_13885.
- CoA + 3alpha,7alpha-Dihydroxy-5beta-24-oxocholestanoyl-CoA => Propionyl-CoA + Chenodeoxyglycocholoyl-CoA in the cytosol. acetyl-CoA C-acyltransferase, putative / 3-ketoacyl-CoA thiolase, putative (EC 2.3.1.9, 2.3.1.16), encoded by BCPNCO_14705 or BCPNCO_19510.
- NAD + 3alpha,7alpha,12alpha,24-Tetrahydroxy-5beta-cholestanoyl-CoA <=> H+ + NADH + 3alpha,7alpha,12alpha-Trihydroxy-5beta-24-oxocholestanoyl-CoA in the cytosol. 3alpha,7alpha,12alpha,24-tetrahydroxy-5beta-cholestanoyl-CoA:NAD+ oxidoreductase (EC 1.1.1.35), encoded by BCPNCO_13885.
- NAD + (24R,25R)-3alpha,7alpha,12alpha,24-Tetrahydroxy-5beta-cholestan-26- oyl-CoA <=> H+ + NADH + 3alpha,7alpha,12alpha-Trihydroxy-5beta-24-oxocholestanoyl-CoA in the cytosol. 3alpha,7alpha,12alpha,24-tetrahydroxy-5beta-cholestanoyl-CoA:NAD+ oxidoreductase (EC 1.1.1.35), encoded by BCPNCO_13885.
- NAD + (Hydroxymethylphenyl)succinyl-CoA <=> H+ + NADH + Benzoylsuccinyl-CoA in the cytosol. (3S)-3-Hydroxyacyl-CoA:NAD+ oxidoreductase (EC 1.1.1.35), encoded by BCPNCO_13885.
- H2O + cis-2-Methyl-5-isopropylhexa-2,5-dienoyl-CoA <=> 3-Hydroxy-2,6-dimethyl-5-methylene-heptanoyl-CoA in the cytosol. cis-2-Methyl-5-isopropylhexa-2,5-dienoyl-CoA hydro-lyase (EC 4.2.1.17), encoded by BCPNCO_13905.
- H2O + trans-2-Methyl-5-isopropylhexa-2,5-dienoyl-CoA <=> 3-Hydroxy-2,6-dimethyl-5-methylene-heptanoyl-CoA in the cytosol. trans-2-Methyl-5-isopropylhexa-2,5-dienoyl-CoA hydro-lyase (EC 4.2.1.17), encoded by BCPNCO_13905.
- H+ + NADH + 3-Oxoadipyl-CoA => NAD + (3S)-3-Hydroxyadipyl-CoA in the cytosol. (S)-3-hydroxyacyl-CoA:NAD+ oxidoreductase (EC 1.1.1.35), encoded by BCPNCO_13885.
- H2O + 5-Carboxy-2-pentenoyl-CoA <=> H+ + (3S)-3-Hydroxyadipyl-CoA in the cytosol. (3S)-3-hydroxyacyl-CoA hydro-lyase (EC 4.2.1.17), encoded by BCPNCO_13905.
- (S)-3-Hydroxyacyl-CoA <=> H2O + trans-2-Enoyl-CoA in the cytosol. (3S)-3-Hydroxyacyl-CoA hydro-lyase (EC 4.2.1.74), encoded by BCPNCO_13905.
- (R)-3-Hydroxyacyl-CoA <=> H2O + cis-2,3-Dehydroacyl-CoA in the cytosol. (3R)-3-Hydroxyacyl-CoA hydro-lyase (EC 4.2.1.17), encoded by BCPNCO_13905.
- 3-Hydroxy-OPC8-CoA <=> H2O + trans-2-Enoyl-OPC8-CoA in the cytosol. rxn07679 (EC 4.2.1.74), encoded by BCPNCO_13905.
- 3-Hydroxy-OPC6-CoA <=> H2O + trans-2-Enoyl-OPC6-CoA in the cytosol. rxn07683 (EC 4.2.1.74), encoded by BCPNCO_13905.
- 3-Hydroxy-OPC4-CoA <=> H2O + trans-2-Enoyl-OPC4-CoA in the cytosol. rxn07687 (EC 4.2.1.74), encoded by BCPNCO_13905.
- H2O + (2E)-5-Methylhexa-2,4-dienoyl-CoA <=> 3-Hydroxy-5-methylhex-4-enoyl-CoA in the cytosol. 3-hydroxy-5-methylhex-4-enoyl-CoA hydro-lyase (EC 4.2.1.17), encoded by BCPNCO_13905.
- NAD + 3-Hydroxy-5-methylhex-4-enoyl-CoA <=> H+ + NADH + 5-Methyl-3-oxo-4-hexenoyl-CoA in the cytosol. 3-hydroxy-5-methylhex-4-enoyl-CoA:NAD+ oxidoreductase (EC 1.1.1.35), encoded by BCPNCO_13885.
- (S)-3-Hydroxyoctadecanoyl-CoA <=> H2O + (2E)-Octadecenoyl-CoA in the cytosol. 3-hydroxyacyl-CoA dehydratase (3-hydroxyoctadecanoyl-CoA) (EC 4.2.1.17), encoded by BCPNCO_13905.
- NAD + (S)-3-Hydroxyoctadecanoyl-CoA => H+ + NADH + 3-Oxostearoyl-CoA in the cytosol. 3-hydroxyacyl-CoA dehydrogenase (3-oxooctadecanoyl-CoA) (EC 1.1.1.35), encoded by BCPNCO_13885.
- CoA + 3-Oxostearoyl-CoA => H+ + Acetyl-CoA + Palmitoyl-CoA in the cytosol. 3-ketoacyl-CoA thiolase (EC 2.3.1.9, 2.3.1.16), encoded by BCPNCO_14705 or BCPNCO_19510.
- H2O + H+ + Methacrylyl-CoA <=> 3-Hydroxyisobutyryl-CoA in the cytosol. Enoyl-CoA hydratase (EC 4.2.1.17), encoded by BCPNCO_13905.
- NAD + (2R)-3-hydroxy-2-methylpropanoate <=> H+ + NADH + (2S)-2-methyl-3-oxopropanoate in the cytosol. 3-Hydroxy-2-methylpropanoate:NAD+ oxidoreductase (EC 1.1.1.35), encoded by BCPNCO_13885 or BCPNCO_17085.

Genes: BCPNCO_14705, BCPNCO_19510, BCPNCO_13885, BCPNCO_13905, BCPNCO_13900, BCPNCO_17085